output (mishakula-group/BioEMMA_article): L-lysine degradation V
Organism: an organism or community that the file does not name
10 reactions and 8 genes.

- L-Lysine <=> D-Lysine in the cytosol. lysine racemase (EC 5.1.1.10, 5.1.1.5), encoded by BJKHBEAE_00891.
- L-Glutamine <=> D-Glutamine in the cytosol. glutamine racemase (EC 5.1.1.10, 5.1.1.1), encoded by BJKHBEAE_00370 or BJKHBEAE_00891 or BJKHBEAE_01461 or BJKHBEAE_01738 or BJKHBEAE_03502.
- L-Serine <=> D-Serine in the cytosol. serine racemase (EC 5.1.1.10, 5.1.1.1), encoded by BJKHBEAE_00370 or BJKHBEAE_00891 or BJKHBEAE_01461 or BJKHBEAE_01738 or BJKHBEAE_03502.
- Ornithine <=> D-Ornithine in the cytosol. ornithine racemase (EC 5.1.1.10, 5.1.1.1), encoded by BJKHBEAE_00370 or BJKHBEAE_00891 or BJKHBEAE_01461 or BJKHBEAE_01738 or BJKHBEAE_03502.
- L-Cysteine <=> D-Cysteine in the cytosol. 2-Amino-3-mercaptopropionic acid racemase (EC 5.1.1.10, 5.1.1.1), encoded by BJKHBEAE_00370 or BJKHBEAE_00891 or BJKHBEAE_01461 or BJKHBEAE_01738 or BJKHBEAE_03502.
- PPi + alpha-Aminoadipoyl-C6-AMP => ATP + L-2-Aminoadipate in the cytosol. L-2-Aminoadipate-6-semialdehyde:NAD(P)+ 6-oxidoreductase (EC 1.2.1.31), encoded by BJKHBEAE_03194.
- 2-Oxoglutarate + L-2-Aminoadipate <=> L-Glutamate + 2-Oxoadipate in the cytosol. L-2-Aminoadipate:2-oxoglutarate aminotransferase (EC 2.6.1.39), encoded by BJKHBEAE_00716 or BJKHBEAE_02898.
- H2O + NAD + 2-Aminoadipate 6-semialdehyde <=> 2 H+ + NADH + L-2-Aminoadipate in the cytosol. L-2-Aminoadipate-6-semialdehyde:NAD+ 6-oxidoreductase (EC 1.2.1.31), encoded by BJKHBEAE_03194.
- H2O + NADP + 2-Aminoadipate 6-semialdehyde <=> 2 H+ + NADPH + L-2-Aminoadipate in the cytosol. L-2-Aminoadipate-6-semialdehyde:NADP+ 6-oxidoreductase (EC 1.2.1.31), encoded by BJKHBEAE_03194.
- L-Amino acid <=> D-Amino acid in the cytosol. amino-acid racemase (EC 5.1.1.10, 5.1.1.1), encoded by BJKHBEAE_00370 or BJKHBEAE_00891 or BJKHBEAE_01461 or BJKHBEAE_01738 or BJKHBEAE_03502.